Anaplerotic Reactions in an organism or community that the file does not name
Subsystem of P_melaninogenica (behzadk/ParaGEM), a genome-scale metabolic model of an organism or community that the file does not name. It holds 5 reactions and 4 genes.
The model file names no subsystems; reactions are grouped by the subsystem or pathway that their identifiers have in BiGG, VMH, KEGG or MetaCyc, so a group may be only a fragment of its pathway.

1. Malic enzyme (NAD) (ME1), EC 1.1.1.39
   L-Malate + Nicotinamide adenine dinucleotide → CO2 + Nicotinamide adenine dinucleotide - reduced + Pyruvate  (cytosol)
   Genes: ADK95500_1

2. Malic enzyme (NADP) (ME2), EC 1.1.1.40
   L-Malate + Nicotinamide adenine dinucleotide phosphate → CO2 + Nicotinamide adenine dinucleotide phosphate - reduced + Pyruvate  (cytosol)
   Genes: ADK97078_1

3. Inorganic diphosphatase (PPA), EC 3.6.1.1
   H2O + Diphosphate → H+ + 2 Phosphate  (cytosol)
   Genes: ADK96191_1

4. Inorganic triphosphatase (PPA2), EC 3.6.1.25
   H2O + Inorganic triphosphate → H+ + Phosphate + Diphosphate  (cytosol)
   Genes: ADK96191_1

5. Phosphoenolpyruvate carboxykinase (PPCK), EC 4.1.1.49
   ATP + Oxaloacetate → ADP + CO2 + Phosphoenolpyruvate  (cytosol)
   Genes: ADK95335_1